A KEGG organism pathway
Organism: Yersinia enterocolitica subsp. enterocolitica 8081 (serotype 0:8) (Prokaryotes > Bacteria > Enterobacteria > Yersinia)
Projected from a reference pathway through KEGG orthologs, so not all of it need apply to this organism.

[Genes]
* holE (YE1794): DNA polymerase III, theta subunit [K02345; EC 2.7.7.7]
* dnaQ (YE0922): DNA polymerase III, epsilon chain [K02342; EC 2.7.7.7]
* dnaE (YE3269): DNA polymerase III, alpha chain [K02337; EC 2.7.7.7]
* dnaX (YE3093): DNA polymerase III subunit Tau (contains DNA polymerase III subunit Gamma) [K02343; EC 2.7.7.7]
* holB (YE1641): DNA polymerase III, delta' subunit [K02341; EC 2.7.7.7]
* holA (YE2998): DNA polymerase III, delta subunit [K02340; EC 2.7.7.7]
* holD (YE0562): DNA polymerase III, psi subunit [K02344; EC 2.7.7.7]
* holC (YE0499): DNA polymerase III, chi subunit [K02339; EC 2.7.7.7]
* dnaN (YE4172): DNA polymerase III, beta subunit protein [K02338; EC 2.7.7.7]
* dnaB2 (YE3514): putative DNA helicase [K02314; EC 5.6.2.3]
* dnaB (YE3849): replicative DNA helicase [K02314; EC 5.6.2.3]
* dnaG (YE3683): DNA primase [K02316; EC 2.7.7.101]
* ssb (YE3844): single-strand binding protein [K03111]
* rnhA (YE0921): ribonuclease HI [K03469; EC 3.1.26.4]
* rnhB (YE3270): ribonuclease HII [K03470; EC 3.1.26.4]
* polA (YE0021): DNA polymerase I [K02335; EC 2.7.7.7]
* YE0048: putative DNA ligase [K01972; EC 6.5.1.2]
* ligA (YE1211): DNA ligase [K01972; EC 6.5.1.2]

The pathway described above: DNA replication - Yersinia enterocolitica subsp. enterocolitica 8081 (serotype 0:8)
KEGG pathway yen03030
Class: Genetic Information Processing > Replication and repair
